Path2Models BMID000000141436: Starch and sucrose metabolism
Organism: Leuconostoc kimchii (strain IMSNU 11154 / KCTC 2386 / IH25)
17 reactions and 28 genes.
The model assigns no subsystems; reactions are grouped by the KEGG pathway of their KEGG reaction, so a group may be only a fragment of its pathway. Arrows are two-way because the pipeline did not curate directions.

1. alpha-D-Glucose 6-phosphate ketol-isomerase, EC 5.3.1.9
   beta-D-fructofuranose 6-phosphate(2-) <=> alpha-D-glucose 6-phosphate(2-)  (intracellular)
   Genes: LKI_04985 or MetaCyc_GJOL_1019_MONOMER

2. alpha-D-Glucose 1-phosphate 1,6-phosphomutase, EC 5.4.2.10, 5.4.2.2, 5.4.2.5, 5.4.2.6, 5.4.2.8
   alpha-D-glucose 6-phosphate(2-) <=> alpha-D-glucose 1-phosphate(2-)  (intracellular)
   Genes: LKI_08375 or MetaCyc_GJOL_1747_MONOMER

3. UTP:alpha-D-glucose-1-phosphate uridylyltransferase, EC 2.7.7.9
   H(+) + diphosphate(3-) + UDP-D-glucose(2-) <=> H(+) + UTP (3-) + alpha-D-glucose 1-phosphate(2-)  (intracellular)
   Genes: LKI_08355 or MetaCyc_GJOL_1743_MONOMER

4. sucrose:phosphate alpha-D-glucosyltransferase, EC 2.4.1.7
   sucrose + phosphate <=> beta-D-fructofuranose + alpha-D-glucose 1-phosphate(2-)  (intracellular)
   Genes: LKI_08370 or MetaCyc_GJOL_1746_MONOMER

5. ATP:D-fructose 6-phosphotransferase, EC 2.7.1.1, 2.7.1.4
   H(+) + ADP + beta-D-fructofuranose 6-phosphate(2-) <=> beta-D-fructofuranose + ATP  (intracellular)
   Genes: LKI_05485 or LKI_09035 or MetaCyc_GJOL_1119_MONOMER or MetaCyc_GJOL_1879_MONOMER

6. Sucrose 6-phosphate fructohydrolase, EC 3.2.1.26, 3.2.1.-
   H2O + Sucrose 6-phosphate <=> beta-D-fructofuranose + alpha-D-glucose 6-phosphate(2-)  (intracellular)
   Genes: LKI_09030 or LKI_10506

7. ATP:alpha-D-glucose 6-phosphotransferase, EC 2.7.1.1, 2.7.1.2
   H(+) + alpha-D-glucose 6-phosphate(2-) + ADP <=> ATP + alpha-D-glucose  (intracellular)
   Genes: LKI_08910

8. sucrose alpha-glucohydrolase, EC 3.2.1.20, 3.2.1.21, 3.2.1.22, 3.2.1.26, 3.2.1.48
   sucrose + H2O <=> beta-D-fructofuranose + alpha-D-glucose  (intracellular)
   Genes: LKI_09030 or LKI_10506

9. 1,4-alpha-D-Glucan glucohydrolase, EC 3.2.1.10, 3.2.1.3
   starch + H2O <=> starch + alpha-D-glucose  (intracellular)
   Genes: LKI_00785 or LKI_01365 or LKI_07170 or LKI_10000

10. Isomaltose 6-alpha-D-glucanohydrolase, EC 3.2.1.10, 3.2.1.21
   H2O + isomaltose <=> D-glucopyranose + alpha-D-glucose  (intracellular)
   Genes: LKI_00785 or LKI_01365 or LKI_07170 or LKI_10000 or MetaCyc_GJOL_157_MONOMER or MetaCyc_GJOL_273_MONOMER

11. alpha-D-Glucose 6-phosphate phosphohydrolase, EC 3.1.3.9
   H2O + alpha-D-glucose 6-phosphate(2-) <=> phosphate + alpha-D-glucose  (intracellular)
   Genes: LKI_08910

12. Sucrose:1,4-alpha-D-glucan 4-alpha-D-glucosyltransferase, EC 2.4.1.125, 2.4.1.5
   (1,6-alpha-D-glucosyl)n + sucrose <=> (1,6-alpha-D-glucosyl)n + beta-D-fructofuranose  (intracellular)
   Genes: LKI_09980

13. protein-Npi-phospho-L-histidine:sugar phosphotransferase, EC 2.7.1.69
   2 H(+) + Sucrose 6-phosphate + Protein histidine <=> sucrose + Protein N(pi)-phospho-L-histidine  (intracellular)
   Genes: LKI_09025

14. sucrose-6F-phosphate phosphohydrolase, EC 3.1.3.24
   sucrose + phosphate <=> sucrose 6(F)-phosphate(2-) + H2O  (intracellular)
   Genes: MetaCyc_GJOL_1878_MONOMER

15. beta-D-Glucose 1-phosphate 1,6-phosphomutase, EC 5.4.2.6
   beta-D-glucose 1-phosphate(2-) <=> beta-D-glucose 6-phosphate(2-)  (intracellular)
   Genes: LKI_04630 or MetaCyc_GJOL_938_MONOMER

16. UDP-glucose:glycogen 4-alpha-D-glucosyltransferase, EC 2.4.1.12
   UDP + Cellulose <=> UDP-D-glucose(2-) + Cellulose  (intracellular)
   Genes: LKI_07305

17. 2,6-beta-D-Fructan fructanohydrolase, EC 3.2.1.65
   H2O + Levan <=> Levan  (intracellular)
   Genes: LKI_05955